Pathway: Biosynthesis of amino acids - Pseudomonas brenneri
KEGG pathway pbre01230
Organism: Pseudomonas brenneri (Prokaryotes > Bacteria > other Gammaproteobacteria > Pseudomonas)
Derived from the reference map by orthology, which does not show that the pathway is active here.
Class: Pathway map

This map presents a modular architecture of the biosynthesis pathways of twenty amino acids, which may be viewed as consisting of the core part and its extensions. The core part is the KEGG module for conversion of three-carbon compounds from glyceraldehyde-3P to pyruvate, together with the pathways around serine and glycine. This KEGG module is the most conserved one in the KEGG MODULE database and is found in almost all the completely sequenced genomes. The extensions are the pathways containing the reaction modules RM001, RM033, RM032, and RM002 for biosynthesis of branched-chain amino acids (left) and basic amino acids (bottom), and the pathways for biosynthesis of histidine and aromatic amino acids (top right). It is interesting to note that the so-called essential amino acids that cannot be synthesized in human and other organisms generally appear in these extensions. Furthermore, the bottom extension of basic amino acids appears to be most divergent containing multiple pathways for lysine biosynthesis and multiple gene sets for arginine biosynthesis.

Valine/isoleucine biosynthesis, pyruvate => valine / 2-oxobutanoate => isoleucine (module M00019, complete in this genome):
1. Pyruvate => (S)-2-Acetolactate. (S)-2-Acetolactate + CO2 <=> 2 Pyruvate (R00226, EC 2.2.1.6). Catalysed by acetolactate synthase I/II/III large subunit: QDY63_05375, QDY63_06290; acetolactate synthase I/III small subunit: ilvN (QDY63_05380).
2. (S)-2-Acetolactate <=> 3-Hydroxy-3-methyl-2-oxobutanoic acid (R05071, EC 1.1.1.86). Catalysed by ketol-acid reductoisomerase: ilvC (QDY63_05385).
3. 3-Hydroxy-3-methyl-2-oxobutanoic acid => (R)-2,3-Dihydroxy-3-methylbutanoate. (R)-2,3-Dihydroxy-3-methylbutanoate + NADP+ <=> 3-Hydroxy-3-methyl-2-oxobutanoic acid + NADPH + H+ (R04440, EC 1.1.1.86). Catalysed by ketol-acid reductoisomerase: ilvC.
Alternative to steps 2-3: (S)-2-Acetolactate => (R)-2,3-Dihydroxy-3-methylbutanoate. (R)-2,3-Dihydroxy-3-methylbutanoate + NADP+ <=> (S)-2-Acetolactate + NADPH + H+ (R04439, EC 1.1.1.86). Catalysed by ketol-acid reductoisomerase: ilvC.
4. (R)-2,3-Dihydroxy-3-methylbutanoate => 3-Methyl-2-oxobutanoic acid. (R)-2,3-Dihydroxy-3-methylbutanoate <=> 3-Methyl-2-oxobutanoic acid + H2O (R04441, EC 4.2.1.9). Catalysed by dihydroxy-acid dehydratase: ilvD (QDY63_28315).
5. 3-Methyl-2-oxobutanoic acid <=> L-Valine. L-Valine + 2-Oxoglutarate <=> 3-Methyl-2-oxobutanoic acid + L-Glutamate (R01214, EC 2.6.1.42). Catalysed by branched-chain amino acid aminotransferase: QDY63_12580.
6. New starting compound: 2-Oxobutanoate => (S)-2-Aceto-2-hydroxybutanoate. Pyruvate + 2-Oxobutanoate <=> (S)-2-Aceto-2-hydroxybutanoate + CO2 (R08648, EC 2.2.1.6). Catalysed by acetolactate synthase I/II/III large subunit: QDY63_05375, QDY63_06290; acetolactate synthase I/III small subunit: ilvN.
7. (S)-2-Aceto-2-hydroxybutanoate <=> (R)-3-Hydroxy-3-methyl-2-oxopentanoate (R05069, EC 1.1.1.86). Catalysed by ketol-acid reductoisomerase: ilvC.
8. (R)-3-Hydroxy-3-methyl-2-oxopentanoate => (R)-2,3-Dihydroxy-3-methylpentanoate. (R)-2,3-Dihydroxy-3-methylpentanoate + NADP+ <=> (R)-3-Hydroxy-3-methyl-2-oxopentanoate + NADPH + H+ (R05068, EC 1.1.1.86). Catalysed by ketol-acid reductoisomerase: ilvC.
9. (R)-2,3-Dihydroxy-3-methylpentanoate => (S)-3-Methyl-2-oxopentanoic acid. (R)-2,3-Dihydroxy-3-methylpentanoate <=> (S)-3-Methyl-2-oxopentanoic acid + H2O (R05070, EC 4.2.1.9). Catalysed by dihydroxy-acid dehydratase: ilvD.
10. (S)-3-Methyl-2-oxopentanoic acid <=> L-Isoleucine. L-Isoleucine + 2-Oxoglutarate <=> (S)-3-Methyl-2-oxopentanoic acid + L-Glutamate (R02199, EC 2.6.1.42). Catalysed by branched-chain amino acid aminotransferase: QDY63_12580.

Lysine biosynthesis, succinyl-DAP pathway, aspartate => lysine (module M00016, complete in this genome):
1. L-Aspartate => 4-Phospho-L-aspartate. ATP + L-Aspartate <=> ADP + 4-Phospho-L-aspartate (R00480, EC 2.7.2.4). Catalysed by aspartate kinase: QDY63_21880.
2. 4-Phospho-L-aspartate => L-Aspartate 4-semialdehyde. L-Aspartate 4-semialdehyde + Orthophosphate + NADP+ <=> 4-Phospho-L-aspartate + NADPH + H+ (R02291, EC 1.2.1.11). Catalysed by aspartate-semialdehyde dehydrogenase: asd (QDY63_10445).
3. L-Aspartate 4-semialdehyde => (2S,4S)-4-Hydroxy-2,3,4,5-tetrahydrodipicolinate. L-Aspartate 4-semialdehyde + Pyruvate <=> (2S,4S)-4-Hydroxy-2,3,4,5-tetrahydrodipicolinate + H2O (R10147, EC 4.3.3.7). Catalysed by 4-hydroxy-tetrahydrodipicolinate synthase: QDY63_07860, dapA (QDY63_08095).
4. (2S,4S)-4-Hydroxy-2,3,4,5-tetrahydrodipicolinate => 2,3,4,5-Tetrahydrodipicolinate. 2,3,4,5-Tetrahydrodipicolinate + NAD+ + H2O <=> (2S,4S)-4-Hydroxy-2,3,4,5-tetrahydrodipicolinate + NADH + H+ (R04198, EC 1.17.1.8). Catalysed by 4-hydroxy-tetrahydrodipicolinate reductase: dapB (QDY63_05135). Alternatively: 2,3,4,5-Tetrahydrodipicolinate + NADP+ + H2O <=> (2S,4S)-4-Hydroxy-2,3,4,5-tetrahydrodipicolinate + NADPH + H+ (R04199, EC 1.17.1.8). Catalysed by 4-hydroxy-tetrahydrodipicolinate reductase: dapB.
5. 2,3,4,5-Tetrahydrodipicolinate => N-Succinyl-2-L-amino-6-oxoheptanedioate. Succinyl-CoA + 2,3,4,5-Tetrahydrodipicolinate + H2O <=> CoA + N-Succinyl-2-L-amino-6-oxoheptanedioate (R04365, EC 2.3.1.117). Catalysed by 2,3,4,5-tetrahydropyridine-2,6-dicarboxylate N-succinyltransferase: dapD (QDY63_07175).
6. N-Succinyl-2-L-amino-6-oxoheptanedioate => N-Succinyl-LL-2,6-diaminoheptanedioate. N-Succinyl-LL-2,6-diaminoheptanedioate + 2-Oxoglutarate <=> N-Succinyl-2-L-amino-6-oxoheptanedioate + L-Glutamate (R04475, EC 2.6.1.17). Catalysed by acetylornithine/N-succinyldiaminopimelate aminotransferase: QDY63_09990, QDY63_27370; N-succinyldiaminopimelate aminotransferase: dapC (QDY63_07200).
7. N-Succinyl-LL-2,6-diaminoheptanedioate => LL-2,6-Diaminoheptanedioate. N-Succinyl-LL-2,6-diaminoheptanedioate + H2O <=> Succinate + LL-2,6-Diaminoheptanedioate (R02734, EC 3.5.1.18). Catalysed by succinyl-diaminopimelate desuccinylase: dapE (QDY63_07150).
8. LL-2,6-Diaminoheptanedioate <=> meso-2,6-Diaminoheptanedioate (R02735, EC 5.1.1.7). Catalysed by diaminopimelate epimerase: dapF (QDY63_04960), QDY63_18715, dapF (QDY63_29035).
9. meso-2,6-Diaminoheptanedioate => L-Lysine. meso-2,6-Diaminoheptanedioate <=> L-Lysine + CO2 (R00451, EC 4.1.1.20). Catalysed by diaminopimelate decarboxylase: QDY63_12835, lysA (QDY63_29030).

Histidine biosynthesis, PRPP => histidine (module M00026, complete in this genome):
1. 5-Phospho-alpha-D-ribose 1-diphosphate => 1-(5-Phospho-D-ribosyl)-ATP. 1-(5-Phospho-D-ribosyl)-ATP + Diphosphate <=> ATP + 5-Phospho-alpha-D-ribose 1-diphosphate (R01071, EC 2.4.2.17). Catalysed by ATP phosphoribosyltransferase: hisG (QDY63_24590); ATP phosphoribosyltransferase regulatory subunit: QDY63_03945.
2. 1-(5-Phospho-D-ribosyl)-ATP => Phosphoribosyl-AMP. 1-(5-Phospho-D-ribosyl)-ATP + H2O <=> Phosphoribosyl-AMP + Diphosphate (R04035, EC 3.6.1.31). Catalysed by phosphoribosyl-ATP pyrophosphohydrolase: QDY63_03255.
3. Phosphoribosyl-AMP => 5-(5-Phospho-D-ribosylaminoformimino)-1-(5-phosphoribosyl)-imidazole-4-carboxamide. Phosphoribosyl-AMP + H2O <=> 5-(5-Phospho-D-ribosylaminoformimino)-1-(5-phosphoribosyl)-imidazole-4-carboxamide (R04037, EC 3.5.4.19). Catalysed by phosphoribosyl-AMP cyclohydrolase: hisI (QDY63_00755), hisI (QDY63_03260).
4. 5-(5-Phospho-D-ribosylaminoformimino)-1-(5-phosphoribosyl)-imidazole-4-carboxamide <=> N-(5'-Phospho-D-1'-ribulosylformimino)-5-amino-1-(5''-phospho-D-ribosyl)-4-imidazolecarboxamide (R04640, EC 5.3.1.16). Catalysed by phosphoribosylformimino-5-aminoimidazole carboxamide ribotide isomerase: hisA (QDY63_02965).
5. N-(5'-Phospho-D-1'-ribulosylformimino)-5-amino-1-(5''-phospho-D-ribosyl)-4-imidazolecarboxamide => D-erythro-1-(Imidazol-4-yl)glycerol 3-phosphate. N-(5'-Phospho-D-1'-ribulosylformimino)-5-amino-1-(5''-phospho-D-ribosyl)-4-imidazolecarboxamide + L-Glutamine <=> D-erythro-1-(Imidazol-4-yl)glycerol 3-phosphate + 1-(5'-Phosphoribosyl)-5-amino-4-imidazolecarboxamide + L-Glutamate (R04558, EC 4.3.2.10). Catalysed by imidazole glycerol-phosphate synthase subunit HisF: hisF (QDY63_02970); imidazole glycerol-phosphate synthase subunit HisH: hisH (QDY63_02955).
6. D-erythro-1-(Imidazol-4-yl)glycerol 3-phosphate => 3-(Imidazol-4-yl)-2-oxopropyl phosphate. D-erythro-1-(Imidazol-4-yl)glycerol 3-phosphate <=> 3-(Imidazol-4-yl)-2-oxopropyl phosphate + H2O (R03457, EC 4.2.1.19). Catalysed by imidazoleglycerol-phosphate dehydratase: hisB (QDY63_02950).
7. 3-(Imidazol-4-yl)-2-oxopropyl phosphate => L-Histidinol phosphate. L-Histidinol phosphate + 2-Oxoglutarate <=> 3-(Imidazol-4-yl)-2-oxopropyl phosphate + L-Glutamate (R03243, EC 2.6.1.9). Catalysed by histidinol-phosphate aminotransferase: hisC (QDY63_12850), hisC (QDY63_19980), hisC (QDY63_24580).
8. L-Histidinol phosphate => L-Histidinol. L-Histidinol phosphate + H2O <=> L-Histidinol + Orthophosphate (R03013, EC 3.1.3.15). Catalysed by histidinol-phosphatase: QDY63_20415, QDY63_28415.
9. L-Histidinol => L-Histidinal. L-Histidinol + NAD+ <=> L-Histidinal + NADH + H+ (R03012, EC 1.1.1.23). Catalysed by histidinol dehydrogenase: hisD (QDY63_24585).
10. L-Histidinal => L-Histidine. L-Histidinal + H2O + NAD+ <=> L-Histidine + NADH + H+ (R01163, EC 1.1.1.23). Catalysed by histidinol dehydrogenase: hisD.

Shikimate pathway, phosphoenolpyruvate + erythrose-4P => chorismate (module M00022, complete in this genome):
1. Phosphoenolpyruvate + D-Erythrose 4-phosphate => 2-Dehydro-3-deoxy-D-arabino-heptonate 7-phosphate. Phosphoenolpyruvate + D-Erythrose 4-phosphate + H2O <=> 2-Dehydro-3-deoxy-D-arabino-heptonate 7-phosphate + Orthophosphate (R01826, EC 2.5.1.54). Catalysed by 3-deoxy-7-phosphoheptulonate synthase: QDY63_02865, QDY63_17530, QDY63_19605, QDY63_19695.
2. 2-Dehydro-3-deoxy-D-arabino-heptonate 7-phosphate => 3-Dehydroquinate. 2-Dehydro-3-deoxy-D-arabino-heptonate 7-phosphate <=> 3-Dehydroquinate + Orthophosphate (R03083, EC 4.2.3.4). Catalysed by 3-dehydroquinate synthase: aroB (QDY63_03395).
3. 3-Dehydroquinate => 3-Dehydroshikimate. 3-Dehydroquinate <=> 3-Dehydroshikimate + H2O (R03084, EC 4.2.1.10). Catalysed by 3-dehydroquinate dehydratase II: aroQ (QDY63_04415), aroQ (QDY63_25600).
4. 3-Dehydroshikimate => Shikimate. Shikimate + NADP+ <=> 3-Dehydroshikimate + NADPH + H+ (R02413, EC 1.1.1.25). Catalysed by shikimate dehydrogenase: aroE (QDY63_01485), QDY63_18575.
5. Shikimate => Shikimate 3-phosphate. ATP + Shikimate <=> ADP + Shikimate 3-phosphate (R02412, EC 2.7.1.71). Catalysed by shikimate kinase: aroK (QDY63_03390).
6. Shikimate 3-phosphate => 5-O-(1-Carboxyvinyl)-3-phosphoshikimate. Phosphoenolpyruvate + Shikimate 3-phosphate <=> Orthophosphate + 5-O-(1-Carboxyvinyl)-3-phosphoshikimate (R03460, EC 2.5.1.19). Catalysed by 3-phosphoshikimate 1-carboxyvinyltransferase: aroA (QDY63_14095); cyclohexadieny/prephenate dehydrogenase / 3-phosphoshikimate 1-carboxyvinyltransferase: QDY63_19975.
7. 5-O-(1-Carboxyvinyl)-3-phosphoshikimate => Chorismate. 5-O-(1-Carboxyvinyl)-3-phosphoshikimate <=> Chorismate + Orthophosphate (R01714, EC 4.2.3.5). Catalysed by chorismate synthase: aroC (QDY63_20220).

Tryptophan biosynthesis, chorismate => tryptophan (module M00023, complete in this genome):
1. Chorismate => Anthranilate. Chorismate + Ammonia <=> Anthranilate + Pyruvate + H2O (R00985, EC 4.1.3.27). Catalysed by anthranilate synthase component I: trpE (QDY63_26945); anthranilate synthase component II: QDY63_26935. Alternatively: Chorismate + L-Glutamine <=> Anthranilate + Pyruvate + L-Glutamate (R00986, EC 4.1.3.27). Catalysed by anthranilate synthase component I: trpE; anthranilate synthase component II: QDY63_26935.
2. Anthranilate => N-(5-Phospho-D-ribosyl)anthranilate. N-(5-Phospho-D-ribosyl)anthranilate + Diphosphate <=> Anthranilate + 5-Phospho-alpha-D-ribose 1-diphosphate (R01073, EC 2.4.2.18). Catalysed by anthranilate phosphoribosyltransferase: trpD (QDY63_26930).
3. N-(5-Phospho-D-ribosyl)anthranilate <=> 1-(2-Carboxyphenylamino)-1-deoxy-D-ribulose 5-phosphate (R03509, EC 5.3.1.24). Catalysed by phosphoribosylanthranilate isomerase: QDY63_10470.
4. 1-(2-Carboxyphenylamino)-1-deoxy-D-ribulose 5-phosphate => Indoleglycerol phosphate. 1-(2-Carboxyphenylamino)-1-deoxy-D-ribulose 5-phosphate <=> Indoleglycerol phosphate + CO2 + H2O (R03508, EC 4.1.1.48). Catalysed by indole-3-glycerol phosphate synthase: trpC (QDY63_26925).
5. Indoleglycerol phosphate => L-Tryptophan. L-Serine + Indoleglycerol phosphate <=> L-Tryptophan + D-Glyceraldehyde 3-phosphate + H2O (R02722, EC 4.2.1.20). Catalysed by tryptophan synthase alpha chain: trpA (QDY63_01535); tryptophan synthase beta chain: trpB (QDY63_01540).

Ornithine biosynthesis, glutamate => ornithine (module M00028, complete in this genome):
1. L-Glutamate => N-Acetyl-L-glutamate. Acetyl-CoA + L-Glutamate <=> CoA + N-Acetyl-L-glutamate (R00259, EC 2.3.1.1). Catalysed by glutamate N-acetyltransferase / amino-acid N-acetyltransferase: argJ (QDY63_22755); amino-acid N-acetyltransferase: argA (QDY63_28625).
2. N-Acetyl-L-glutamate => N-Acetyl-L-glutamate 5-phosphate. ATP + N-Acetyl-L-glutamate <=> ADP + N-Acetyl-L-glutamate 5-phosphate (R02649, EC 2.7.2.8). Catalysed by acetylglutamate kinase: argB (QDY63_00125).
3. N-Acetyl-L-glutamate 5-phosphate => N-Acetyl-L-glutamate 5-semialdehyde. N-Acetyl-L-glutamate 5-semialdehyde + Orthophosphate + NADP+ <=> N-Acetyl-L-glutamate 5-phosphate + NADPH + H+ (R03443, EC 1.2.1.38). Catalysed by N-acetyl-gamma-glutamyl-phosphate reductase: argC (QDY63_05600), argC (QDY63_26875).
4. N-Acetyl-L-glutamate 5-semialdehyde => N-Acetylornithine. N-Acetylornithine + 2-Oxoglutarate <=> N-Acetyl-L-glutamate 5-semialdehyde + L-Glutamate (R02283, EC 2.6.1.11). Catalysed by acetylornithine/N-succinyldiaminopimelate aminotransferase: QDY63_09990, QDY63_27370.
5. N-Acetylornithine => L-Ornithine. N-Acetylornithine + H2O <=> Acetate + L-Ornithine (R00669, EC 3.5.1.16). Catalysed by acetylornithine deacetylase: argE (QDY63_28630). Alternatively: N-Acetylornithine + L-Glutamate <=> L-Ornithine + N-Acetyl-L-glutamate (R02282, EC 2.3.1.35). Catalysed by glutamate N-acetyltransferase / amino-acid N-acetyltransferase: argJ.

Glycolysis, core module involving three-carbon compounds (module M00002, complete in this genome):
1. Glycerone phosphate <=> D-Glyceraldehyde 3-phosphate. D-Glyceraldehyde 3-phosphate <=> Glycerone phosphate (R01015, EC 5.3.1.1). Catalysed by triosephosphate isomerase (TIM): tpiA (QDY63_05185).
2. D-Glyceraldehyde 3-phosphate <=> 3-Phospho-D-glyceroyl phosphate. D-Glyceraldehyde 3-phosphate + Orthophosphate + NAD+ <=> 3-Phospho-D-glyceroyl phosphate + NADH + H+ (R01061, EC 1.2.1.12). Catalysed by glyceraldehyde 3-phosphate dehydrogenase (phosphorylating): QDY63_20600, gap (QDY63_23055).
3. 3-Phospho-D-glyceroyl phosphate <=> 3-Phospho-D-glycerate. ATP + 3-Phospho-D-glycerate <=> ADP + 3-Phospho-D-glyceroyl phosphate (R01512, EC 2.7.2.3). Catalysed by phosphoglycerate kinase: QDY63_27865.
4. 3-Phospho-D-glycerate <=> 2-Phospho-D-glycerate. 2-Phospho-D-glycerate <=> 3-Phospho-D-glycerate (R01518, EC 5.4.2.12). Catalysed by 2,3-bisphosphoglycerate-independent phosphoglycerate mutase: gpmI (QDY63_02995).
5. 2-Phospho-D-glycerate <=> Phosphoenolpyruvate. 2-Phospho-D-glycerate <=> Phosphoenolpyruvate + H2O (R00658, EC 4.2.1.11). Catalysed by enolase 1/2/3: eno (QDY63_07315).
6. Phosphoenolpyruvate => Pyruvate. ATP + Pyruvate <=> ADP + Phosphoenolpyruvate (R00200, EC 2.7.1.40). Catalysed by pyruvate kinase: pyk (QDY63_09375), pyk (QDY63_22975).

Threonine biosynthesis, aspartate => homoserine => threonine (module M00018, complete in this genome):
1. L-Aspartate => 4-Phospho-L-aspartate. Reaction R00480 (QDY63_21880), as in step 1 of module M00016.
2. 4-Phospho-L-aspartate => L-Aspartate 4-semialdehyde. Reaction R02291 (asd), as in step 2 of module M00016.
3. L-Aspartate 4-semialdehyde => L-Homoserine. L-Homoserine + NAD+ <=> L-Aspartate 4-semialdehyde + NADH + H+ (R01773, EC 1.1.1.3). Catalysed by homoserine dehydrogenase: QDY63_06890. Alternatively: L-Homoserine + NADP+ <=> L-Aspartate 4-semialdehyde + NADPH + H+ (R01775, EC 1.1.1.3). Catalysed by homoserine dehydrogenase: QDY63_06890.
4. L-Homoserine => O-Phospho-L-homoserine. ATP + L-Homoserine <=> ADP + O-Phospho-L-homoserine (R01771, EC 2.7.1.39). Catalysed by phosphoserine / homoserine phosphotransferase: thrH (QDY63_21230); homoserine kinase type II: QDY63_01745.
5. O-Phospho-L-homoserine => L-Threonine. O-Phospho-L-homoserine + H2O <=> L-Threonine + Orthophosphate (R01466, EC 4.2.3.1). Catalysed by threonine synthase: thrC (QDY63_06895).

Pentose phosphate pathway, non-oxidative phase, fructose-6P => ribose-5P (module M00007, complete in this genome):
1. D-Fructose 6-phosphate + D-Glyceraldehyde 3-phosphate <=> D-Erythrose 4-phosphate + D-Xylulose 5-phosphate (R01067, EC 2.2.1.1). Catalysed by transketolase: QDY63_13205, QDY63_13210, tkt (QDY63_27875).
2. D-Erythrose 4-phosphate + D-Fructose 6-phosphate <=> Sedoheptulose 7-phosphate + D-Glyceraldehyde 3-phosphate. Sedoheptulose 7-phosphate + D-Glyceraldehyde 3-phosphate <=> D-Erythrose 4-phosphate + D-Fructose 6-phosphate (R08575, EC 2.2.1.2). Catalysed by transaldolase: tal (QDY63_13170), tal (QDY63_20505).
3. Sedoheptulose 7-phosphate + D-Glyceraldehyde 3-phosphate <=> D-Ribose 5-phosphate + D-Xylulose 5-phosphate (R01641, EC 2.2.1.1). Catalysed by transketolase: QDY63_13205, QDY63_13210, tkt.
4. D-Xylulose 5-phosphate <=> D-Ribulose 5-phosphate. D-Ribulose 5-phosphate <=> D-Xylulose 5-phosphate (R01529, EC 5.1.3.1). Catalysed by ribulose-phosphate 3-epimerase: rpe (QDY63_26955).
5. D-Ribulose 5-phosphate <=> D-Ribose 5-phosphate. D-Ribose 5-phosphate <=> D-Ribulose 5-phosphate (R01056, EC 5.3.1.6). Catalysed by ribose 5-phosphate isomerase A: rpiA (QDY63_28430); ribose 5-phosphate isomerase B: rpiB (QDY63_17650).

Serine biosynthesis, glycerate-3P => serine (module M00020, complete in this genome):
1. 3-Phospho-D-glycerate <=> 3-Phosphonooxypyruvate. 3-Phospho-D-glycerate + NAD+ <=> 3-Phosphonooxypyruvate + NADH + H+ (R01513, EC 1.1.1.95). Catalysed by D-3-phosphoglycerate dehydrogenase / 2-oxoglutarate reductase: serA (QDY63_28460).
2. 3-Phosphonooxypyruvate <=> O-Phospho-L-serine. O-Phospho-L-serine + 2-Oxoglutarate <=> 3-Phosphonooxypyruvate + L-Glutamate (R04173, EC 2.6.1.52). Catalysed by phosphoserine aminotransferase: serC (QDY63_19990).
3. O-Phospho-L-serine => L-Serine. O-Phospho-L-serine + H2O <=> L-Serine + Orthophosphate (R00582, EC 3.1.3.3). Catalysed by phosphoserine phosphatase: serB (QDY63_03845), QDY63_24800; phosphoserine / homoserine phosphotransferase: thrH.

Phenylalanine biosynthesis, chorismate => phenylpyruvate => phenylalanine (module M00024, complete in this genome):
1. Chorismate <=> Prephenate (R01715, EC 5.4.99.5). Catalysed by chorismate mutase / prephenate dehydratase: pheA (QDY63_19985).
2. Prephenate => Phenylpyruvate. Prephenate <=> Phenylpyruvate + H2O + CO2 (R01373, EC 4.2.1.51). Catalysed by chorismate mutase / prephenate dehydratase: pheA.
3. Phenylpyruvate => L-Phenylalanine. L-Phenylalanine + 2-Oxoglutarate <=> Phenylpyruvate + L-Glutamate (R00694, EC 2.6.1.1, 2.6.1.57, 2.6.1.9). Catalysed by aspartate aminotransferase: QDY63_08940; histidinol-phosphate aminotransferase: hisC; aromatic-amino-acid transaminase: QDY63_10330.

Tyrosine biosynthesis, chorismate => arogenate => tyrosine (module M00040, complete in this genome):
1. Chorismate => Prephenate. Reaction R01715 (pheA), as in step 1 of module M00024.
2. Prephenate => L-Arogenate. Oxaloacetate + L-Arogenate <=> L-Aspartate + Prephenate (R01731, EC 2.6.1.57). Catalysed by aromatic-amino-acid transaminase: QDY63_10330.
3. L-Arogenate => L-Tyrosine. L-Arogenate + NAD+ <=> L-Tyrosine + CO2 + NADH + H+ (R00732, EC 1.3.1.43). Catalysed by cyclohexadieny/prephenate dehydrogenase / 3-phosphoshikimate 1-carboxyvinyltransferase: QDY63_19975.

Citrate cycle, first carbon oxidation, oxaloacetate => 2-oxoglutarate (module M00010, complete in this genome):
1. Oxaloacetate + Acetyl-CoA => Citrate. Citrate + CoA <=> Acetyl-CoA + H2O + Oxaloacetate (R00351, EC 2.3.3.1, 2.3.3.5). Catalysed by citrate synthase: gltA (QDY63_09465); 2-methylcitrate synthase: prpC (QDY63_21185).
2. Citrate => Isocitrate. Citrate <=> cis-Aconitate + H2O (R01325, EC 4.2.1.3). Catalysed by aconitate hydratase 2 / 2-methylisocitrate dehydratase: acnB (QDY63_13640); aconitate hydratase A / 2-methylisocitrate dehydratase: acnA (QDY63_20725). Then: Isocitrate <=> cis-Aconitate + H2O (R01900, EC 4.2.1.3). Catalysed by aconitate hydratase 2 / 2-methylisocitrate dehydratase: acnB; aconitate hydratase A / 2-methylisocitrate dehydratase: acnA. Alternatively: Citrate <=> Isocitrate (R01324, EC 4.2.1.3). Catalysed by aconitate hydratase 2 / 2-methylisocitrate dehydratase: acnB; aconitate hydratase A / 2-methylisocitrate dehydratase: acnA.
3. Isocitrate => 2-Oxoglutarate. Isocitrate + NADP+ <=> Oxalosuccinate + NADPH + H+ (R01899, EC 1.1.1.42). Catalysed by isocitrate dehydrogenase: icd (QDY63_18340), QDY63_18345. Then: Oxalosuccinate <=> 2-Oxoglutarate + CO2 (R00268, EC 1.1.1.42). Catalysed by isocitrate dehydrogenase: icd, QDY63_18345. Alternatively: Isocitrate + NADP+ <=> 2-Oxoglutarate + CO2 + NADPH + H+ (R00267, EC 1.1.1.42). Catalysed by isocitrate dehydrogenase: icd, QDY63_18345.

Proline biosynthesis, glutamate => proline (module M00015, complete in this genome):
1. L-Glutamate => L-Glutamyl 5-phosphate. ATP + L-Glutamate <=> ADP + L-Glutamyl 5-phosphate (R00239, EC 2.7.2.11). Catalysed by glutamate 5-kinase: proB (QDY63_25385).
2. L-Glutamyl 5-phosphate => L-Glutamate 5-semialdehyde. L-Glutamate 5-semialdehyde + Orthophosphate + NADP+ <=> L-Glutamyl 5-phosphate + NADPH + H+ (R03313, EC 1.2.1.41). Catalysed by glutamate-5-semialdehyde dehydrogenase: QDY63_25935.
3. L-Glutamate 5-semialdehyde => (S)-1-Pyrroline-5-carboxylate. L-Glutamate 5-semialdehyde <=> (S)-1-Pyrroline-5-carboxylate + H2O (R03314). Non-enzymatic.
4. (S)-1-Pyrroline-5-carboxylate => L-Proline. L-Proline + NADP+ <=> (S)-1-Pyrroline-5-carboxylate + NADPH + H+ (R01251, EC 1.5.1.2). Catalysed by pyrroline-5-carboxylate reductase: proC (QDY63_28155).

Arginine biosynthesis, ornithine => arginine (module M00844, complete in this genome):
1. Carbamoyl phosphate + L-Ornithine => L-Citrulline. Carbamoyl phosphate + L-Ornithine <=> Orthophosphate + L-Citrulline (R01398, EC 2.1.3.3). Catalysed by ornithine carbamoyltransferase: QDY63_22530, argF (QDY63_23530).
2. L-Citrulline + L-Aspartate => N-(L-Arginino)succinate. ATP + L-Citrulline + L-Aspartate <=> AMP + Diphosphate + N-(L-Arginino)succinate (R01954, EC 6.3.4.5). Catalysed by argininosuccinate synthase: QDY63_23485.
3. N-(L-Arginino)succinate => L-Arginine + Fumarate. N-(L-Arginino)succinate <=> Fumarate + L-Arginine (R01086, EC 4.3.2.1). Catalysed by argininosuccinate lyase: argH (QDY63_28985).

Cysteine biosynthesis, serine => cysteine (module M00021, complete in this genome):
1. L-Serine => O-Acetyl-L-serine. L-Serine + Acetyl-CoA <=> O-Acetyl-L-serine + CoA (R00586, EC 2.3.1.30). Catalysed by serine O-acetyltransferase: QDY63_02530, cysE (QDY63_06565), QDY63_21155.
2. O-Acetyl-L-serine + Hydrogen sulfide => L-Cysteine. O-Acetyl-L-serine + Hydrogen sulfide <=> L-Cysteine + Acetate (R00897, EC 2.5.1.47). Catalysed by cysteine synthase: QDY63_21150.

Methionine biosynthesis, aspartate => homoserine => methionine (module M00017, partly present):
1. L-Aspartate => 4-Phospho-L-aspartate. Reaction R00480 (QDY63_21880), as in step 1 of module M00016.
2. 4-Phospho-L-aspartate => L-Aspartate 4-semialdehyde. Reaction R02291 (asd), as in step 2 of module M00016.
3. L-Aspartate 4-semialdehyde => L-Homoserine. Reaction R01773 (QDY63_06890), as in step 3 of module M00018. Alternatively: Reaction R01775 (QDY63_06890), as in step 3 of module M00018.
4. L-Homoserine => O-Succinyl-L-homoserine. Succinyl-CoA + L-Homoserine <=> CoA + O-Succinyl-L-homoserine (R01777, EC 2.3.1.46). Catalysed by homoserine O-acetyltransferase/O-succinyltransferase: QDY63_28165.
5. O-Succinyl-L-homoserine => L-Cystathionine. Reaction R03260. No gene is listed for this step.
6. From the product of step 3: L-Homoserine => O-Phospho-L-homoserine. Reaction R01771 (thrH, QDY63_01745), as in step 4 of module M00018.
7. O-Phospho-L-homoserine => L-Cystathionine. Reaction R13363. No gene is listed for this step.
8. L-Cystathionine => L-Homocysteine. L-Cystathionine + H2O <=> L-Homocysteine + Ammonia + Pyruvate (R01286, EC 4.4.1.13). Catalysed by cysteine-S-conjugate beta-lyase: QDY63_16830.
9. L-Homocysteine => L-Methionine. 5-Methyltetrahydrofolate + L-Homocysteine <=> Tetrahydrofolate + L-Methionine (R00946, EC 2.1.1.13). Catalysed by 5-methyltetrahydrofolate--homocysteine methyltransferase: metH (QDY63_16525). Alternatively: 5-Methyltetrahydropteroyltri-L-glutamate + L-Homocysteine <=> Tetrahydropteroyltri-L-glutamate + L-Methionine (R04405, EC 2.1.1.14). Catalysed by 5-methyltetrahydropteroyltriglutamate--homocysteine methyltransferase: metE (QDY63_13280).

Tyrosine biosynthesis, chorismate => HPP => tyrosine (module M00025, partly present):
1. Chorismate => Prephenate. Reaction R01715 (pheA), as in step 1 of module M00024.
2. Prephenate => 3-(4-Hydroxyphenyl)pyruvate. Prephenate + NAD+ <=> 3-(4-Hydroxyphenyl)pyruvate + CO2 + NADH + H+ (R01728, EC 1.3.1.12). Catalysed by cyclohexadieny/prephenate dehydrogenase / 3-phosphoshikimate 1-carboxyvinyltransferase: QDY63_19975.
3. 3-(4-Hydroxyphenyl)pyruvate => L-Tyrosine. L-Tyrosine + 2-Oxoglutarate <=> 3-(4-Hydroxyphenyl)pyruvate + L-Glutamate (R00734, EC 2.6.1.1, 2.6.1.57, 2.6.1.9). Catalysed by aspartate aminotransferase: QDY63_08940; histidinol-phosphate aminotransferase: hisC; aromatic-amino-acid transaminase: QDY63_10330.

Isoleucine biosynthesis, pyruvate => 2-oxobutanoate (module M00535, partly present):
1. Pyruvate => (R)-2-Methylmalate. Reaction R07399. No gene is listed for this step.
2. (R)-2-Methylmalate => 2-Methylmaleate. (R)-2-Methylmalate <=> 2-Methylmaleate + H2O (R03896, EC 4.2.1.35). Catalysed by 3-isopropylmalate/(R)-2-methylmalate dehydratase large subunit: leuC (QDY63_10425); 3-isopropylmalate/(R)-2-methylmalate dehydratase small subunit: leuD (QDY63_10430).
3. 2-Methylmaleate => D-erythro-3-Methylmalate. 2-Methylmaleate + H2O <=> D-erythro-3-Methylmalate (R03898, EC 4.2.1.35). Catalysed by 3-isopropylmalate/(R)-2-methylmalate dehydratase large subunit: leuC; 3-isopropylmalate/(R)-2-methylmalate dehydratase small subunit: leuD.
4. D-erythro-3-Methylmalate => 2-Oxobutanoate. 2-Oxobutanoate + CO2 + NADH + H+ <=> D-erythro-3-Methylmalate + NAD+ (R00994, EC 1.1.1.85). Catalysed by 3-isopropylmalate dehydrogenase: leuB (QDY63_10440).

Further reactions:
N-Acetyl-L-citrulline => L-Citrulline. N-Acetyl-L-citrulline + H2O <=> Acetate + L-Citrulline (R09107, EC 3.5.1.16). Catalysed by acetylornithine deacetylase: argE.
L-Threonine => 2-Oxobutanoate. L-Threonine <=> 2-Oxobutanoate + Ammonia (R00996, EC 4.3.1.19). Catalysed by threonine dehydratase: ilvA (QDY63_15800), ilvA (QDY63_28425).
L-Methionine => S-Adenosyl-L-methionine. Orthophosphate + Diphosphate + S-Adenosyl-L-methionine <=> ATP + L-Methionine + H2O (R00177, EC 2.5.1.6). Catalysed by S-adenosylmethionine synthetase: metK (QDY63_27885).
D-Fructose 1,6-bisphosphate <=> D-Glyceraldehyde 3-phosphate. D-Fructose 1,6-bisphosphate <=> Glycerone phosphate + D-Glyceraldehyde 3-phosphate (R01068, EC 4.1.2.13). Catalysed by fructose-bisphosphate aldolase, class II: fba (QDY63_27850).
L-Arogenate => L-Phenylalanine. L-Arogenate <=> L-Phenylalanine + H2O + CO2 (R00691, EC 4.2.1.51). Catalysed by chorismate mutase / prephenate dehydratase: pheA.
L-Serine + L-Homocysteine => L-Cystathionine. L-Serine + L-Homocysteine <=> L-Cystathionine + H2O (R01290, EC 4.2.1.22). Catalysed by cystathionine beta-synthase: QDY63_12855.
D-Ribose 5-phosphate => 5-Phospho-alpha-D-ribose 1-diphosphate. ATP + D-Ribose 5-phosphate <=> AMP + 5-Phospho-alpha-D-ribose 1-diphosphate (R01049, EC 2.7.6.1). Catalysed by ribose-phosphate pyrophosphokinase: QDY63_05760.
L-Aspartate 4-semialdehyde => L-2,4-Diaminobutanoate. L-Glutamate + L-Aspartate 4-semialdehyde <=> 2-Oxoglutarate + L-2,4-Diaminobutanoate (R06977, EC 2.6.1.76). Catalysed by diaminobutyrate-2-oxoglutarate transaminase: QDY63_19310.
Pyruvate => Oxaloacetate. ATP + Pyruvate + HCO3- <=> ADP + Orthophosphate + Oxaloacetate (R00344, EC 6.4.1.1). Catalysed by pyruvate carboxylase subunit A: QDY63_00615; pyruvate carboxylase subunit B: oadA (QDY63_00610).
3-Methyl-2-oxobutanoic acid => alpha-Isopropylmalate. alpha-Isopropylmalate + CoA <=> Acetyl-CoA + 3-Methyl-2-oxobutanoic acid + H2O (R01213, EC 2.3.3.13). Catalysed by 2-isopropylmalate synthase: leuA (QDY63_06665).
alpha-Isopropylmalate => (2R,3S)-3-Isopropylmalate. (2R,3S)-3-Isopropylmalate <=> alpha-Isopropylmalate (R10170, EC 4.2.1.33). Catalysed by 3-isopropylmalate/(R)-2-methylmalate dehydratase large subunit: leuC; 3-isopropylmalate/(R)-2-methylmalate dehydratase small subunit: leuD.
(2R,3S)-3-Isopropylmalate => 4-Methyl-2-oxopentanoate. (2R,3S)-3-Isopropylmalate + NAD+ <=> 4-Methyl-2-oxopentanoate + CO2 + NADH + H+ (R10052, EC 1.1.1.85). Catalysed by 3-isopropylmalate dehydrogenase: leuB.
L-Aspartate <=> Oxaloacetate. L-Aspartate + 2-Oxoglutarate <=> Oxaloacetate + L-Glutamate (R00355, EC 2.6.1.1). Catalysed by aspartate aminotransferase: QDY63_08940.
L-Aspartate => L-Asparagine. ATP + L-Aspartate + L-Glutamine + H2O <=> AMP + Diphosphate + L-Asparagine + L-Glutamate (R00578, EC 6.3.5.4). Catalysed by asparagine synthase (glutamine-hydrolysing): asnB (QDY63_02900), QDY63_20140.
L-Glutamate => L-Glutamine. ATP + L-Glutamate + Ammonia <=> ADP + Orthophosphate + L-Glutamine (R00253, EC 6.3.1.2). Catalysed by glutamine synthetase: glnA (QDY63_03035), QDY63_08380, QDY63_12465, QDY63_18775, QDY63_28560, QDY63_28570.
L-Glutamine => L-Glutamate. 2 L-Glutamate + NADP+ <=> L-Glutamine + 2-Oxoglutarate + NADPH + H+ (R00114, EC 1.4.1.13). Catalysed by glutamate synthase (NADPH) large chain: gltB (QDY63_03405); glutamate synthase (NADPH) small chain: QDY63_03410.
L-Threonine <=> Glycine. L-Threonine <=> Glycine + Acetaldehyde (R00751, EC 4.1.2.48). Catalysed by threonine aldolase: ltaE (QDY63_21890), QDY63_27600.
Glycine <=> L-Serine. 5,10-Methylenetetrahydrofolate + Glycine + H2O <=> Tetrahydrofolate + L-Serine (R00945, EC 2.1.2.1). Catalysed by glycine hydroxymethyltransferase: glyA (QDY63_25480), QDY63_27585.
L-Serine => Pyruvate. L-Serine <=> Pyruvate + Ammonia (R00220, EC 4.3.1.17, 4.3.1.19). Catalysed by L-serine dehydratase: QDY63_06105, QDY63_22565, QDY63_27735; threonine dehydratase: ilvA.
L-Ornithine => L-Proline. L-Ornithine <=> L-Proline + Ammonia (R00671, EC 4.3.1.12). Catalysed by ornithine cyclodeaminase: QDY63_12565.
2-Oxoglutarate <=> L-Glutamate. L-Alanine + 2-Oxoglutarate <=> Pyruvate + L-Glutamate (R00258, EC 2.6.1.2). Catalysed by alanine-synthesizing transaminase: QDY63_19570.
(S)-1-Pyrroline-5-carboxylate => L-Proline. L-Proline + NAD+ <=> (S)-1-Pyrroline-5-carboxylate + NADH + H+ (R01248, EC 1.5.1.2). Catalysed by pyrroline-5-carboxylate reductase: proC.
O-Phospho-L-serine => L-Cysteine. O-Phospho-L-serine + Hydrogen sulfide <=> L-Cysteine + Orthophosphate (R07274, EC 2.5.1.47). Catalysed by cysteine synthase: QDY63_21150.
L-Phenylalanine => L-Tyrosine. Tetrahydrobiopterin + L-Phenylalanine + Oxygen <=> Dihydrobiopterin + L-Tyrosine + H2O (R01795, EC 1.14.16.1). Catalysed by phenylalanine-4-hydroxylase: phhA (QDY63_08950).
O-Acetyl-L-serine => S-Sulfo-L-cysteine. O-Acetyl-L-serine + Thiosulfate <=> S-Sulfo-L-cysteine + Acetate (R03132, EC 2.5.1.144). Catalysed by S-sulfo-L-cysteine synthase (O-acetyl-L-serine-dependent): cysM (QDY63_08715).
L-Histidinol => L-Histidine. L-Histidinol + 2 NAD+ + H2O <=> L-Histidine + 2 NADH + 2 H+ (R01158, EC 1.1.1.23). Catalysed by histidinol dehydrogenase: hisD.
L-Leucine <=> 4-Methyl-2-oxopentanoate. L-Leucine + 2-Oxoglutarate <=> 4-Methyl-2-oxopentanoate + L-Glutamate (R01090, EC 2.6.1.42). Catalysed by branched-chain amino acid aminotransferase: QDY63_12580.

Modules complete in this genome:
Valine/isoleucine biosynthesis, pyruvate => valine / 2-oxobutanoate => isoleucine (M00019)
Serine biosynthesis, glycerate-3P => serine (M00020)
Cysteine biosynthesis, serine => cysteine (M00021)
Shikimate pathway, phosphoenolpyruvate + erythrose-4P => chorismate (M00022)
Tryptophan biosynthesis, chorismate => tryptophan (M00023)
Phenylalanine biosynthesis, chorismate => phenylpyruvate => phenylalanine (M00024)
Histidine biosynthesis, PRPP => histidine (M00026)
Ornithine biosynthesis, glutamate => ornithine (M00028)
Tyrosine biosynthesis, chorismate => arogenate => tyrosine (M00040)
Citrate cycle, first carbon oxidation, oxaloacetate => 2-oxoglutarate (M00010)
Glycolysis, core module involving three-carbon compounds (M00002)
PRPP biosynthesis, ribose-5P => PRPP (M00005)
Pentose phosphate pathway, non-oxidative phase, fructose-6P => ribose-5P (M00007)
Proline biosynthesis, glutamate => proline (M00015)
Lysine biosynthesis, succinyl-DAP pathway, aspartate => lysine (M00016)
Threonine biosynthesis, aspartate => homoserine => threonine (M00018)
Isoleucine biosynthesis, threonine => 2-oxobutanoate => isoleucine (M00570)
Leucine biosynthesis, 2-oxoisovalerate => 2-oxoisocaproate (M00432)
Arginine biosynthesis, ornithine => arginine (M00844)
